Path2Models BMID000000141463: Fatty acid elongation
Organism: Streptococcus pyogenes serotype M18 (strain MGAS8232)
2 reactions and 3 genes.
The model assigns no subsystems; reactions are grouped by the KEGG pathway of their KEGG reaction, so a group may be only a fragment of its pathway. Arrows are two-way because the pipeline did not curate directions.

reaction | equation | compartment | EC | gene rule | PMID
butanoyl-CoA:acetyl-CoA C-butanoyltransferase | CoA + 3-oxohexanoyl-CoA ⇌ acetyl-CoA(4-) + butanoyl-CoA | intracellular | 2.3.1.155, 2.3.1.16, 2.3.1.9 | spyM18_0136 or spyM18_1645 | -
(S)-Hydroxydecanoyl-CoA hydro-lyase | H2O + trans-dec-2-enoyl-CoA ⇌ (S)-3-hydroxydecanoyl-CoA | intracellular | 4.2.1.17, 4.2.1.74 | MetaCyc_GHJG_1578_MONOMER | -